Pathway: Citrate cycle (TCA cycle) - Nitratidesulfovibrio vulgaris RCH1
KEGG pathway dvg00020
Organism: Nitratidesulfovibrio vulgaris RCH1 (Prokaryotes > Bacteria > Thermodesulfobacteriota > Nitratidesulfovibrio)
Derived from the reference map by orthology, which does not show that the pathway is active here.
Class: Metabolism > Carbohydrate metabolism

The citrate cycle (TCA cycle, Krebs cycle) is an important aerobic pathway for the final steps of the oxidation of carbohydrates and fatty acids. The cycle starts with acetyl-CoA, the activated form of acetate, derived from glycolysis and pyruvate oxidation for carbohydrates and from beta oxidation of fatty acids. The two-carbon acetyl group in acetyl-CoA is transferred to the four-carbon compound of oxaloacetate to form the six-carbon compound of citrate. In a series of reactions two carbons in citrate are oxidized to CO2 and the reaction pathway supplies NADH for use in the oxidative phosphorylation and other metabolic processes. The pathway also supplies important precursor metabolites including 2-oxoglutarate. At the end of the cycle the remaining four-carbon part is transformed back to oxaloacetate. According to the genome sequence data, many organisms seem to lack genes for the full cycle, but contain genes for specific segments.

Citrate cycle, first carbon oxidation, oxaloacetate => 2-oxoglutarate (module M00010, complete in this genome):
Step 1: Oxaloacetate + Acetyl-CoA <=> Citrate. Citrate + CoA <=> Acetyl-CoA + H2O + Oxaloacetate (R00351, EC 2.3.3.3). Catalysed by citrate (Re)-synthase: Deval_0360.
Step 2: Citrate <=> Isocitrate. Citrate <=> cis-Aconitate + H2O (R01325, EC 4.2.1.3). Catalysed by aconitate hydratase: Deval_0982. Then: Isocitrate <=> cis-Aconitate + H2O (R01900, EC 4.2.1.3). Catalysed by aconitate hydratase: Deval_0982. Alternatively: Citrate <=> Isocitrate (R01324, EC 4.2.1.3). Catalysed by aconitate hydratase: Deval_0982.
Step 3: Isocitrate => 2-Oxoglutarate. Isocitrate + NADP+ <=> Oxalosuccinate + NADPH + H+ (R01899, EC 1.1.1.42). Catalysed by isocitrate dehydrogenase: Deval_0435. Then: Oxalosuccinate <=> 2-Oxoglutarate + CO2 (R00268, EC 1.1.1.42). Catalysed by isocitrate dehydrogenase: Deval_0435. Alternatively: Isocitrate + NADP+ <=> 2-Oxoglutarate + CO2 + NADPH + H+ (R00267, EC 1.1.1.42). Catalysed by isocitrate dehydrogenase: Deval_0435.

Citrate cycle (TCA cycle, Krebs cycle) (module M00009, partly present):
Step 1: Acetyl-CoA + Oxaloacetate <=> Citrate. Reaction R00351 (Deval_0360), as in step 1 of module M00010.
Step 2: Citrate <=> Isocitrate. Reaction R01325 (Deval_0982), as in step 2 of module M00010. Then: Reaction R01900 (Deval_0982), as in step 2 of module M00010. Alternatively: Reaction R01324 (Deval_0982), as in step 2 of module M00010.
Step 3: Isocitrate => 2-Oxoglutarate. Reaction R01899 (Deval_0435), as in step 3 of module M00010. Then: Reaction R00268 (Deval_0435), as in step 3 of module M00010. Alternatively: Reaction R00267 (Deval_0435), as in step 3 of module M00010.
Step 4: 2-Oxoglutarate + Enzyme N6-(lipoyl)lysine => [Dihydrolipoyllysine-residue succinyltransferase] S-succinyldihydrolipoyllysine. Reaction R00621 then R03316 or R01700. No gene is listed for this step.
Step 5: [Dihydrolipoyllysine-residue succinyltransferase] S-succinyldihydrolipoyllysine <=> Succinyl-CoA + Enzyme N6-(dihydrolipoyl)lysine. Reaction R02570. No gene is listed for this step.
Step 6: Enzyme N6-(dihydrolipoyl)lysine <=> Enzyme N6-(lipoyl)lysine. Enzyme N6-(dihydrolipoyl)lysine + NAD+ <=> Enzyme N6-(lipoyl)lysine + NADH + H+ (R07618, EC 1.8.1.4). Catalysed by dihydrolipoyl dehydrogenase: Deval_1864.
- Alternative to steps 4-5: 2-Oxoglutarate <=> Succinyl-CoA. 2 Reduced ferredoxin + Succinyl-CoA + CO2 + 2 H+ <=> 2 Oxidized ferredoxin + 2-Oxoglutarate + CoA (R01197, EC 1.2.7.11, 1.2.7.3). Catalysed by 2-oxoglutarate/2-oxoacid ferredoxin oxidoreductase subunit alpha: Deval_1366, Deval_1725, Deval_3090; 2-oxoglutarate/2-oxoacid ferredoxin oxidoreductase subunit beta: Deval_1365, Deval_1724, Deval_3089; 2-oxoglutarate ferredoxin oxidoreductase subunit delta: Deval_1367, Deval_3091; 2-oxoglutarate ferredoxin oxidoreductase subunit gamma: Deval_1364, Deval_3088.
Step 7: Succinyl-CoA <=> Succinate. ATP + Succinate + CoA <=> ADP + Orthophosphate + Succinyl-CoA (R00405, EC 6.2.1.5). Catalysed by succinyl-CoA synthetase alpha subunit: Deval_1986.
Step 8: Succinate <=> Fumarate. Quinone + Succinate <=> Hydroquinone + Fumarate (R02164, EC 1.3.5.1). Catalysed by succinate dehydrogenase flavoprotein subunit: Deval_3017; succinate dehydrogenase iron-sulfur subunit: Deval_2466; succinate dehydrogenase iron-sulfur subunit: Deval_3018; succinate dehydrogenase subunit C: Deval_3016.
Step 9: Fumarate <=> (S)-Malate. (S)-Malate <=> Fumarate + H2O (R01082, EC 4.2.1.2). Catalysed by fumarate hydratase subunit alpha: Deval_3019; fumarate hydratase subunit beta: Deval_3020; fumarate hydratase, class II: Deval_0108.
Step 10: (S)-Malate => Oxaloacetate. Reaction R00342 or R00361. No gene is listed for this step.

Further reactions:
- Pyruvate <=> Acetyl-CoA. 2 Reduced ferredoxin + Acetyl-CoA + CO2 + 2 H+ <=> 2 Oxidized ferredoxin + Pyruvate + CoA (R01196, EC 1.2.7.1, 1.2.7.11). Catalysed by 2-oxoglutarate/2-oxoacid ferredoxin oxidoreductase subunit alpha: Deval_1366, Deval_1725, Deval_3090; 2-oxoglutarate/2-oxoacid ferredoxin oxidoreductase subunit beta: Deval_1365, Deval_1724, Deval_3089; pyruvate-ferredoxin/flavodoxin oxidoreductase: Deval_2796.
- Pyruvate => Oxaloacetate. ATP + Pyruvate + HCO3- <=> ADP + Orthophosphate + Oxaloacetate (R00344, EC 6.4.1.1). Catalysed by pyruvate carboxylase: Deval_1471.

Compounds on the reference map, across all species:
Pyruvate; Acetyl-CoA; 2-Oxoglutarate; Oxaloacetate; Succinate; Thiamin diphosphate; Phosphoenolpyruvate; Succinyl-CoA; Fumarate; (S)-Malate; Citrate; Isocitrate; cis-Aconitate; 2-(alpha-Hydroxyethyl)thiamine diphosphate; Oxalosuccinate; 3-Carboxy-1-hydroxypropyl-ThPP; Enzyme N6-(lipoyl)lysine; Enzyme N6-(dihydrolipoyl)lysine; [Dihydrolipoyllysine-residue succinyltransferase] S-succinyldihydrolipoyllysine; [Dihydrolipoyllysine-residue acetyltransferase] S-acetyldihydrolipoyllysine

Modules complete in this genome:
- Citrate cycle, first carbon oxidation, oxaloacetate => 2-oxoglutarate (M00010)
- Pyruvate oxidation, pyruvate => acetyl-CoA (M00307)

Related pathways:
- Glycolysis / Gluconeogenesis; Ascorbate and aldarate metabolism; Fatty acid biosynthesis; Fatty acid degradation; Oxidative phosphorylation; Arginine biosynthesis; Alanine, aspartate and glutamate metabolism; Valine, leucine and isoleucine degradation; Tyrosine metabolism; D-Amino acid metabolism; Glyoxylate and dicarboxylate metabolism
